2702.493 (emmamglass/bacterialvaginosis_interactions): Valine, leucine and isoleucine biosynthesis
Organism: Gardnerella vaginalis
3 reactions and 3 genes.
The model file names no subsystems; reactions are grouped by the subsystem or pathway that their identifiers have in BiGG, VMH, KEGG or MetaCyc, so a group may be only a fragment of its pathway.
The model names genes by KEGG entries, such as gvg:HMPREF0421_20798. These are probably homologs, not this organism's own genes.

reaction | equation | compartment | EC | gene rule | PMID
rxn29946_c: Valine--Pyruvate Aminotransferase | L-Valine + Pyruvate <=> 3-Methyl-2-oxobutanoate + L-Alanine | cytosol | 2.6.1.66 | gvg:HMPREF0421_20798 or gvg:HMPREF0421_20226 | -
rxn27667_c: Acetolactate Synthase | Pyruvate + H+ + 2-Oxobutyrate <=> CO2 + 2-Aceto-2-hydroxybutanoate | cytosol | 2.2.1.6 | gvg:HMPREF0421_20896 | -
rxn30334_c: (S)-2-acetolactate pyruvate-lyase (carboxylating) | 2 Pyruvate + H+ => CO2 + (2S)-2-hydroxy-2-methyl-3-oxobutanoate | cytosol | 2.2.1.6, 4.1.3.18 | gvg:HMPREF0421_20896 | -